SRR9220222.asm1 (Gibbons-Lab/2021_microbiome_course_data): NAD Metabolism
Organism: an organism or community that the file does not name
6 reactions and 7 genes.
The model file names no subsystems; reactions are grouped by the subsystem or pathway that their identifiers have in BiGG, VMH, KEGG or MetaCyc, so a group may be only a fragment of its pathway.

1. Deamino-NAD+ nucleotidohydrolase, EC 3.6.1.22, 3.6.1.9
   Deamino-NAD+ + H2O → AMP + 2 H+ + Nicotinate D-ribonucleotide  (cytosol)
   Genes: k141_185_17

2. 5'-nucleotidase, EC 3.1.3.-, 3.1.3.5
   H2O + Nicotinate D-ribonucleotide → Nicotinate D-ribonucleoside + Phosphate  (cytosol)
   Genes: k141_244_3 or k141_6_46 or k141_77_90

3. Nicotinate-mononucleotide adenylyltransferase, EC 6.3.5.1
   ATP + Deamino-NAD+ + L-Glutamine + H2O → AMP + L-Glutamate + H+ + NAD+ + Diphosphate  (cytosol)
   Genes: k141_129_48

4. Nicotinamide ribonucleotide phosphohydrolase, EC 3.1.3.-, 3.1.3.5
   H2O + NMN → Phosphate + N Ribosylnicotinamide  (cytosol)
   Genes: k141_244_3 or k141_6_46 or k141_77_90

5. Purine nucleoside phosphorylase, EC 2.4.2.1
   Phosphate + N Ribosylnicotinamide ⇌ H+ + Nicotinamide + Alpha-D-Ribose 1-phosphate  (cytosol)
   Genes: k141_167_28 or k141_290_4

6. Nucleotide phosphatase, EC 2.4.2.1
   H+ + Nicotinate + Alpha-D-Ribose 1-phosphate → Nicotinate D-ribonucleoside + Phosphate  (cytosol)
   Genes: k141_290_4

Genes: k141_185_17, k141_129_48, k141_244_3, k141_6_46, k141_77_90, k141_290_4, k141_167_28